Zeatin biosynthesis in Chlamydia trachomatis G/SotonG1
Subsystem of Path2Models BMID000000142274, a genome-scale metabolic model of Chlamydia trachomatis G/SotonG1. It holds 1 reaction and 1 gene.
The model assigns no subsystems; reactions are grouped by the KEGG pathway of their KEGG reaction, so a group may be only a fragment of its pathway. Arrows are two-way because the pipeline did not curate directions.

- Dimethylallyl diphosphate + polynucleotide ⇌ diphosphate(3-) + tRNA containing 6-isopentenyladenosine in the intracellular. delta2-isopentenyl-diphosphate:tRNA isopentenyltransferase (EC 2.5.1.75, 2.5.1.8), encoded by SOTONG1_00820. KEGG R01122.